Fructose and mannose metabolism in Ehrlichia ruminantium (strain Welgevonden)
Subsystem of Path2Models BMID000000140811, a genome-scale metabolic model of Ehrlichia ruminantium (strain Welgevonden). It holds 7 reactions and 4 genes.
The model assigns no subsystems; reactions are grouped by the KEGG pathway of their KEGG reaction, so a group may be only a fragment of its pathway. Arrows are two-way because the pipeline did not curate directions.

1. D-fructose-1,6-bisphosphate D-glyceraldehyde-3-phosphate-lyase (glycerone-phosphate-forming) (MNXR2184_i), EC 4.1.2.13
   D-fructofuranose 1,6-bisphosphate(4-) ⇌ D-glyceraldehyde 3-phosphate + glycerone phosphate  (intracellular)
   Genes: ERUM_RS00375

2. D-glyceraldehyde-3-phosphate aldose-ketose-isomerase (MNXR5115_i), EC 5.3.1.1
   glycerone phosphate ⇌ D-glyceraldehyde 3-phosphate  (intracellular)
   Genes: ERUM_RS02210

3. D-Fructose 1-phosphate D-glyceraldehyde-3-phosphate-lyase (MNXR2185_i), EC 4.1.2.13
   D-glyceraldehyde + glycerone phosphate ⇌ D-fructofuranose 1-phosphate(2-)  (intracellular)
   Genes: ERUM_RS00375

4. D-Fructose-1,6-bisphosphate 1-phosphohydrolase (MNXR39683_i), EC 3.1.3.11
   H2O + D-fructofuranose 1,6-bisphosphate(4-) ⇌ beta-D-fructofuranose 6-phosphate(2-) + phosphate  (intracellular)
   Genes: glpX

5. ATP:D-fructose-6-phosphate 1-phosphotransferase (MNXR39694_i), EC 2.7.1.11
   H(+) + D-fructofuranose 1,6-bisphosphate(4-) + ADP ⇌ ATP + beta-D-fructofuranose 6-phosphate(2-)  (intracellular)
   Genes: glpX

6. diphosphate:D-fructose-6-phosphate 1-phosphotransferase (MNXR39690_i), EC 2.7.1.90
   H(+) + D-fructofuranose 1,6-bisphosphate(4-) + phosphate ⇌ diphosphate(3-) + beta-D-fructofuranose 6-phosphate(2-)  (intracellular)
   Genes: glpX

7. R03234 (MNXR59462_i), EC 1.1.1.-
   H(+) + NADPH + L-sorbose 1-phosphate ⇌ D-glucitol 6-phosphate + NADP(+)  (intracellular)
   Genes: ERUM_RS00740

Genes: ERUM_RS00375, ERUM_RS02210, glpX, ERUM_RS00740